Nitrogen cycle - Eggerthella guodeyinii
KEGG pathway egd01310
Organism: Eggerthella guodeyinii (Prokaryotes > Bacteria > Actinomycetota > Eggerthella)
The steps and any description are KEGG's general ones. This genome's genes are matched to them by orthology.
Class: Pathway map

[Dissimilatory nitrate reduction, nitrate => ammonia (module M00530, partly present)]
1. Nitrate => Nitrite. Nitrite + Acceptor + H2O <=> Nitrate + Reduced acceptor (R00798, EC 1.7.99.-). Catalysed by nitrate reductase (cytochrome): GS424_009935; nitrate reductase (cytochrome), electron transfer subunit: GS424_009940. Alternatively: 2 Ferrocytochrome + Nitrate <=> 2 Ferricytochrome + Nitrite + H2O (R03071, EC 1.9.6.1). Catalysed by nitrate reductase (cytochrome): GS424_009935.
2. Nitrite => Ammonia. Ammonia + 2 H2O + 6 Ferricytochrome c <=> Nitrite + 6 Ferrocytochrome c + 6 H+ (R05712, EC 1.7.2.2). Catalysed by nitrite reductase (cytochrome c-552): GS424_014915.

[Further reactions]
* Nitrogen => Ammonia. 16 ATP + Nitrogen + 8 Reduced ferredoxin + 8 H+ + 16 H2O <=> 16 Orthophosphate + 16 ADP + 8 Oxidized ferredoxin + 2 Ammonia + Hydrogen (R05185, EC 1.18.6.1). Catalysed by nitrogenase iron protein NifH: GS424_016245.
